GLYCOLYSIS/GLUCONEOGENESIS in an organism or community that the file does not name
Subsystem of reduced_model_S33 (LewisLabUCSD/iCHO3K), a genome-scale metabolic model of an organism or community that the file does not name. It holds 40 reactions and 86 genes.

1. alcohol dehydrogenase, reversible rxn (ethanol -> acetaldehyde)
   NAD+ + ethanol → H+ + NADH + acetaldehyde  (cytosol)
   Genes: LOC100756617 or Adh7 or LOC100760081 or LOC100767061 or LOC100767633 or Adh5 or LOC100773005 or LOC100766767

2. aldehyde dehydrogenase (acetaldehyde, NAD), EC 1.2.1.3, 1.2.1.5
   h2o + NAD+ + acetaldehyde → 2 H+ + NADH + acetate  (cytosol)
   Genes: LOC100755596 or LOC100757371 or Aldh3b2 or Aldh7a1 or LOC100757658 or Aldh9a1 or LOC100756470 or LOC100761706 or Aldh1a2 or Aldh1a3 or LOC100768367 or LOC100768654 or Aldh16a1

3. acetyl-CoA synthetase, EC 6.2.1.1
   atp c10h12n5o13p3 + acetate + CoA → amp c10h12n5o7p + diphosphate + acetyl-coa  (cytosol)
   Genes: Acss2

4. aldehyde dehydrogenase (acetaldehyde, NADP), EC 1.2.1.-, 1.2.1.4, 1.2.1.5
   h2o + NADP+ + acetaldehyde → 2 H+ + acetate + NADPH  (cytosol)
   Genes: Aldh1a2 or LOC100757371 or Aldh3b2 or LOC100756470 or Aldh16a1

5. aldehyde dehydrogenase (acetylaldehyde, NAD), mitochondrial, EC 1.2.1.3, 1.2.1.5
   h2o + NAD+ + acetaldehyde → 2 H+ + NADH + acetate  (mitochondrion)
   Genes: Aldh1b1 or Aldh2

6. catalase A, peroxisomal (ethanol), EC 1.11.1.6
   hydrogen peroxide + ethanol → 2 h2o + acetaldehyde  (peroxisome)
   Genes: Cat

7. hexokinase (D-glucose:ATP), EC 2.7.1.1, 2.7.1.2
   atp c10h12n5o13p3 + d-glucose → H+ + adp c10h12n5o10p2 + d-glucose 6-phosphate  (cytosol)
   Genes: Gck or Hk1 or Hk2 or Hk3 or Hkdc1

8. Alpha-D-Glucose 6-Phosphate Ketol-Isomerase
   beta-d-glucose-6-phosphate ⇌ d-glucose 6-phosphate  (cytosol)
   Genes: Gpi

9. glucose-6-phosphate isomerase, EC 5.3.1.9
   d-glucose 6-phosphate ⇌ d-fructose 6-phosphate  (cytosol)
   Genes: Gpi

10. Beta-D-Glucose 6-Phosphate Ketol-Isomerase
   beta-d-glucose-6-phosphate ⇌ d-fructose 6-phosphate  (cytosol)
   Genes: Gpi

11. phosphofructokinase, EC 2.7.1.11
   atp c10h12n5o13p3 + d-fructose 6-phosphate → H+ + adp c10h12n5o10p2 + d-fructose 1,6-bisphosphate  (cytosol)
   Genes: Pfkp or Pfkl or Pfkm or (Pfkp and Pfkl) or (Pfkp and Pfkm) or (Pfkm and Pfkl)

12. fructose-bisphosphate aldolase, EC 4.1.2.13
   d-fructose 1,6-bisphosphate ⇌ dihydroxyacetone phosphate + glyceraldehyde 3-phosphate  (cytosol)
   Genes: Aldoa or Aldoc or Aldob or LOC100753853

13. glyceraldehyde-3-phosphate dehydrogenase, EC 1.2.1.12, 1.2.1.59
   NAD+ + phosphate + glyceraldehyde 3-phosphate ⇌ H+ + NADH + 3-phospho-d-glyceroyl phosphate  (cytosol)
   Genes: Gapdh or Gapdhs or LOC100759100

14. acylphosphatase, EC 3.6.1.7
   h2o + 3-phospho-d-glyceroyl phosphate → H+ + phosphate + 3-phospho-d-glycerate  (cytosol)
   Genes: Acyp2 or Acyp1

15. phosphoglycerate kinase, EC 2.7.2.3
   atp c10h12n5o13p3 + 3-phospho-d-glycerate ⇌ adp c10h12n5o10p2 + 3-phospho-d-glyceroyl phosphate  (cytosol)
   Genes: Pgk1 or Pgk2 or LOC113836728

16. Diphosphoglyceromutase, EC 5.4.2.4
   3-phospho-d-glyceroyl phosphate ⇌ H+ + 2 3 disphospho d glycerate c3h3o10p2  (cytosol)
   Genes: Pgam1 or LOC100770062 or Pgam2 or Bpgm

17. 2,3-bisphosphoglycerate 3-phosphatase
   h2o + 2 3 disphospho d glycerate c3h3o10p2 → phosphate + d-glycerate 2-phosphate  (cytosol)
   Genes: Minpp1

18. enolase, EC 4.2.1.11
   d-glycerate 2-phosphate ⇌ h2o + phosphoenolpyruvate  (cytosol)
   Genes: LOC100750346 or Eno3 or LOC100752856 or Eno2 or LOC100766078 or Eno4 or LOC113830659

19. pyruvate kinase, EC 2.7.1.40
   H+ + adp c10h12n5o10p2 + phosphoenolpyruvate → atp c10h12n5o13p3 + pyruvate  (cytosol)
   Genes: Pklr or Pkm or LOC100774420

20. L-lactate dehydrogenase, EC 1.1.1.27
   NAD+ + (s)-lactate ⇌ H+ + NADH + pyruvate  (cytosol)
   Genes: Ldha or LOC100751672 or Ldhb or LOC100770821 or LOC100764142

21. GTP:pyruvate O2-phosphotransferase Purine metabolism EC:2.7.1.40
   H+ + gdp c10h12n5o11p2 + phosphoenolpyruvate → pyruvate + gtp c10h12n5o14p3  (cytosol)
   Genes: Pklr or Pkm or LOC100774420

22. CTP:pyruvate O2-phosphotransferase EC:2.7.1.40
   H+ + phosphoenolpyruvate + cdp c9h12n3o11p2 → pyruvate + ctp c9h12n3o14p3  (cytosol)
   Genes: Pklr or Pkm or LOC100774420

23. Pyruvate kinase(2)
   H+ + udp c9h11n2o12p2 + phosphoenolpyruvate → pyruvate + Uridine 5'-triphosphate  (cytosol)
   Genes: Pklr or Pkm or LOC100774420

24. Pyruvate kinase (dATP), EC 2.7.1.40
   H+ + phosphoenolpyruvate + dadp c10h12n5o9p2 → pyruvate + datp c10h12n5o12p3  (cytosol)
   Genes: Pklr or Pkm or LOC100774420

25. Glycolysis / Glyconeogenesis EC:2.7.1.1, EC 2.7.1.2
   d-glucose + datp c10h12n5o12p3 → H+ + d-glucose 6-phosphate + dadp c10h12n5o9p2  (cytosol)
   Genes: Gck or Hk1 or Hk2 or Hk3 or Hkdc1

26. phosphoglucomutase, EC 5.4.2.2, 5.4.2.5, 5.4.2.8
   d-glucose 1-phosphate ⇌ d-glucose 6-phosphate  (cytosol)
   Genes: Pgm1 or Pgm2 or Pgm5

27. Pyruvate kinase (dGTP)
   H+ + phosphoenolpyruvate + dgdp c10h12n5o10p2 → pyruvate + dgtp c10h12n5o13p3  (cytosol)
   Genes: Pklr or Pkm or LOC100774420

28. phosphoglycerate mutase, EC 5.4.2.1, 5.4.2.11, 5.4.2.12
   d-glycerate 2-phosphate ⇌ 3-phospho-d-glycerate  (cytosol)
   Genes: Pgam1 or LOC100770062 or Pgam2 or Bpgm

29. Diphosphoglycerate phosphatase
   h2o + 2 3 disphospho d glycerate c3h3o10p2 → phosphate + 3-phospho-d-glycerate  (cytosol)
   Genes: Pgam1 or LOC100770062 or Pgam2 or Bpgm

30. Pyruvate dehydrogenase, EC 1.2.1, 1.2.1.51, 1.2.4.1
   pyruvate + CoA + NAD+ → acetyl-coa + NADH + co2  (mitochondrion)
   Genes: Dlat and (Dld or LOC113833384) and Pdhx and (Pdha1 or LOC100772790) and Pdhb

31. Phosphoenolpyruvate carboxykinase (GTP), EC 4.1.1.32
   oxaloacetate + gtp c10h12n5o14p3 → co2 + gdp c10h12n5o11p2 + phosphoenolpyruvate  (mitochondrion)
   Genes: Pck2 or Pck1

32. (S)-Lactate:NAD+ oxidoreductase Glycolysis / Gluconeogenesis / Pyruvate metabolism EC:1.1.1.27
   NAD+ + (s)-lactate ⇌ pyruvate + H+ + NADH  (peroxisome)
   Genes: Ldha or Ldhb or LOC100770821 or LOC100764142

33. glycerol-3-phosphate dehydrogenase (NAD), peroxisome, EC 1.1.1.8, 1.1.1.94
   NAD+ + glycerol 3-phosphate ⇌ H+ + NADH + dihydroxyacetone phosphate  (peroxisome)
   Genes: Gpd1 or LOC100768514 or Gpd1l

34. Glycolysis / Glyconeogenesis EC:2.7.1.1
   d-glucose + itp c10h11n4o14p3 → H+ + d-glucose 6-phosphate + idp c10h11n4o11p2  (cytosol)
   Genes: Gck or Hk1 or Hk2 or Hk3 or Hkdc1

35. D-Glucose 1-Epimerase
   d-glucose ⇌ beta-d-glucose  (cytosol)
   Genes: Galm

36. Hexokinase (Beta D-glucose:ATP)
   atp c10h12n5o13p3 + beta-d-glucose → H+ + adp c10h12n5o10p2 + beta-d-glucose-6-phosphate  (cytosol)
   Genes: Gck or Hk1 or Hk2 or Hk3 or Hkdc1

37. ADP:D-Glucose 6-Phosphotransferase
   adp c10h12n5o10p2 + beta-d-glucose → amp c10h12n5o7p + H+ + beta-d-glucose-6-phosphate  (cytosol)
   Genes: Adpgk

38. ADP-dependent glucokinase
   adp c10h12n5o10p2 + d-glucose → H+ + amp c10h12n5o7p + d-glucose 6-phosphate  (endoplasmic reticulum)
   Genes: Adpgk

39. glucose-6-phosphate phosphatase, edoplasmic reticular, EC 3.1.3.58, 3.1.3.9
   h2o + d-glucose 6-phosphate → d-glucose + phosphate  (endoplasmic reticulum)
   Genes: G6pc2 or G6pc1 or G6pc3

40. Carbamoyl phosphate phosphotransferase, endoplasmic reticulum
   H+ + d-glucose + carbamoyl phosphate → co2 + d-glucose 6-phosphate + ammonium  (endoplasmic reticulum)
   Genes: G6pc1 or G6pc2 or G6pc3